A KEGG organism pathway
Organism: Actinoplanes sp. OR16 (Prokaryotes > Bacteria > Actinomycetota > Actinoplanes)
Derived from the reference map by orthology, which does not show that the pathway is active here.
Only part of this genome's gene assignments is listed here.

[Reactions]
- 2,3-Dihydroxybenzoate => Enterochelin. 6 ATP + 3 2,3-Dihydroxybenzoate + 3 L-Serine <=> Enterochelin + 6 AMP + 6 Diphosphate (R07644, EC 6.3.2.14). Catalysed by enterobactin synthetase component D / holo-[acyl-carrier protein] synthase: ACTI_07130.

Name of this pathway: Biosynthesis of siderophore group nonribosomal peptides - Actinoplanes sp. OR16
KEGG pathway acte01053
Class: Metabolism > Metabolism of terpenoids and polyketides
